One subsystem of Generated by homology with MetaCyc database (JunGeng/Microbiota-D3), a genome-scale metabolic model of Streptococcus sp. C150: 3 reactions and 3 genes.

reaction | equation | compartment | EC | gene rule | PMID
glucokinase;alpha-D-glucopyranose 6-kinase;ATP:D-glucose 6-phosphotransferase;hexokinase | ATP + D-Glucose -> ADP + D-glucose-6-phosphate + H+ | system | 2.7.1.1, 2.7.1.2 | WP_008534274.1 | -
phosphoglucomutase;alpha-phosphoglucomutase | alpha-D-glucopyranose 1-phosphate <-> D-glucose-6-phosphate | system | 5.4.2.2 | WP_008534829.1 | -
amylomaltase;maltotriose alpha-1,4-glucanotransferase;maltotriose 4-alpha-glucanotransferase;maltotriose alpha-1,4-D-glucanotransferase | D-Glucose + maltotetraose <-> Maltose + maltotriose | system | 2.4.1.25 | WP_008534629.1 | -

Subsystem: glycogen degradation I